Pathway: Quorum sensing - Lacticaseibacillus rhamnosus Lc 705
KEGG pathway lrl02024
Organism: Lacticaseibacillus rhamnosus Lc 705 (Prokaryotes > Bacteria > Bacilli > Lacticaseibacillus)
Genes are placed on KEGG's reference pathway by orthology. The organism may not use every step.
Class: Cellular Processes > Cellular community - prokaryotes

## Interactions and regulation (reference wiring, genes placed by orthology)
* Key: -> activation, -| inhibition, => induced expression, =| repressed expression, --- binding, -+- dissociation, ..> indirect effect, -/- lost interaction, ... state change.
* rr3 => rr3
* Oxygen -> phoR1
* phoR1 -> phoP1 (phosphorylation)
* rr3 => comA; LC705_02382 [blpB]/LC705_02383 [blpB]
* luxS is linked to R-THMF (relation type not given)
* resE -> resD (phosphorylation)
* resD => resE; resD

## Genes
* luxS (LC705_00744): S-ribosylhomocysteine lyase, Autoinducer-2 production protein luxS [K07173; EC 4.4.1.21]
* welH (LC705_02045): Exopolysacharide protein glycosyl transferase WelH [K12990; EC 2.4.1.-]
* livJ (LC705_00299): ABC transporter, branched-chain amino acid-binding protein [K01999]
* livH (LC705_00300): ABC transporter, branched-chain amino acid transporter permease protein [K01997]
* livM (LC705_00301): ABC transporter, branched-chain amino acid transporter permease protein [K01998]
* livG (LC705_00302): ABC transporter, branched-chain amino acid transporter ATPase component [K01995]
* livF (LC705_00303): ABC transporter, branched-chain amino acid transporter ATPase component [K01996]
* rr3 (LC705_02386): Two-component response regulator, bacteriocin [K07707]
* phoR1 (LC705_00673): Two component sensor transduction histidine kinase [K14982; EC 2.7.13.3]
* phoP1 (LC705_00672): Two-component response regulator [K14983]
* oppA (LC705_00195): ABC transporter, oligopeptide-binding protein [K15580]
* oppA (LC705_00344): ABC transporter, oligopeptide-binding protein [K15580]
* oppA (LC705_01242): ABC transporter, oligopeptide-binding protein [K15580]
* oppA (LC705_01935): ABC transporter, oligopeptide transporter periplasmic component [K15580]
* oppA (LC705_02061): ABC transporter, oligopeptide-binding protein [K15580]
* oppA (LC705_02789): ABC transporter, oligopeptide transporter periplasmic component [K15580]
* oppB (LC705_01934): ABC transporter, oligopeptide transported permease component [K15581]
* oppB (LC705_02060): ABC transporter, oligopeptide transporter permease protein [K15581]
* oppC (LC705_01933): ABC transporter, oligopeptide transported permease component [K15582]
* oppC (LC705_02059): ABC transporter, oligopeptide transporter permease protein [K15582]
* oppD (LC705_01931): ABC transporter, oligopeptide transporter ATPase component [K15583]
* oppD (LC705_02058): ABC transporter, oligopeptide transporter ATPase component [K15583]
* oppF (LC705_01930): ABC transporter, oligopeptide transporter ATPase component [K10823]
* oppF (LC705_02057): ABC transporter, oligopeptide transporter ATPase component [K10823]
* comA (LC705_02384): Bacteriocin processing peptidase / Bacteriocin export ABC transporter [K20344]
* LC705_02382: ABC transporter, bacteriocin transporter permease protein [K20345]
* LC705_02383: Putative protein without homology [K20345]
* oppA (LC705_01633): ABC transporter, oligopeptide-binding protein [K02035]
* oppB (LC705_01635): ABC transporter, oligopeptide transporter permease protein [K02033]
* oppC (LC705_01634): ABC transporter, oligopeptide transporter permease protein [K02034]
* oppD (LC705_01637): ABC transporter, oligopeptide transporter ATPase component [K02031]
* oppF (LC705_01636): ABC transporter, oligopeptide transporter ATPase component [K02032]
* lacD (LC705_00639): Tagatose 1,6-diphosphate aldolase [K01635; EC 4.1.2.40]
* lacD (LC705_02583): Tagatose 1,6-diphosphate aldolase [K01635; EC 4.1.2.40]
* oxaA (LC705_01707): Preprotein translocase subunit YidC [K03217]
* spoIIIJ (LC705_02909): Stage III sporulation protein J [K03217]
* secE (LC705_02290): Preprotein translocase, SecE subunit [K03073]
* secG (LC705_00993): Preprotein translocase, SecG subunit [K03075]
* secY (LC705_02469): Preprotein translocase secY subunit [K03076]
* yajC (LC705_00750): Preprotein translocase, YajC subunit [K03210]
* LC705_02683: Preprotein translocase subunit YajC [K03210]
* secA (LC705_00948): Protein translocase subunit secA [K03070; EC 7.4.2.8]
* secA (LC705_01138): Protein translocase subunit secA [K03070; EC 7.4.2.8]
* ftsY (LC705_01630): cell division protein, signal recognition particle FtsY [K03110]
* ffh (LC705_01625): Signal recognition particle protein [K03106; EC 3.6.5.4]
* resE (LC705_00539): Two component sensor transduction histidine kinase [K20487; EC 2.7.13.3]
* resD (LC705_00538): Two-component response regulator [K20488]
